One subsystem of 1531.0 (lanl/friendlyNets), a genome-scale metabolic model of Enterocloster clostridioformis: 7 reactions and 11 genes.
The model file names no subsystems; reactions are grouped by the subsystem or pathway that their identifiers have in BiGG, VMH, KEGG or MetaCyc, so a group may be only a fragment of its pathway.

- Glucose-1-phosphate + TTP -> PPi + dTDPglucose in the cytosol. dTTP:alpha-D-glucose-1-phosphate thymidylyltransferase (EC 2.7.7.24), encoded by QIX92476.1.
- dTDPglucose -> H2O + dTDP-4-oxo-6-deoxy-D-glucose in the cytosol. dTDPglucose 4,6-hydro-lyase (EC 4.2.1.46), encoded by QIX93588.1 or QIX90776.1 or QIX92477.1.
- dTDP-4-oxo-6-deoxy-D-glucose <-> dTDP-4-oxo-L-rhamnose in the cytosol. dTDP-4-dehydro-6-deoxy-D-glucose 3,5-epimerase (EC 5.1.3.13), encoded by QIX92500.1.
- dTDP-rhamnose + NADP <-> NADPH + H+ + dTDP-4-oxo-L-rhamnose in the cytosol. dTDP-6-deoxy-L-mannose:NADP+ 4-oxidoreductase (EC 1.1.1.133), encoded by QIX92478.1 or QIX92778.1 or QIX90090.1.
- Inositol 3-phosphate + H2O -> Phosphate + L-Inositol in the cytosol. 1D-myo-Inositol 3-phosphate phosphohydrolase (EC 3.1.3.25), encoded by QIX89496.1.
- NAD + L-Inositol <-> 2-Inosose + NADH + H+ in the cytosol. myo-Inositol:NAD+ 2-oxidoreductase (EC 1.1.1.18), encoded by QIX92855.1.
- ATP + D-Glucose -> ADP + H+ + D-glucose-6-phosphate in the cytosol. ATP:D-glucose 6-phosphotransferase (EC 2.7.1.1, 2.7.1.2), encoded by QIX91612.1.

Genes: QIX92500.1, QIX93588.1, QIX90776.1, QIX92477.1, QIX92855.1, QIX92476.1, QIX89496.1, QIX91612.1, QIX92478.1, QIX92778.1, QIX90090.1

Subsystem: Streptomycin biosynthesis